Path2Models BMID000000140889: Polycyclic aromatic hydrocarbon degradation
Organism: Bacillus tusciae (strain DSM 2912 / NBRC 15312 / T2)
3 reactions and 1 gene.
The model assigns no subsystems; reactions are grouped by the KEGG pathway of their KEGG reaction, so a group may be only a fragment of its pathway. Arrows are two-way because the pipeline did not curate directions.

1. R05657 (MNXR59905_i), EC 2.1.1.-
   1-phenanthrol + CH3-R <=> L-argininium(1+) + 1-methoxyphenanthrene  (intracellular)
   Genes: Btus_2798
   KEGG R05657

2. R09180 (MNXR61052_i), EC 2.1.1.-
   CH3-R + 1-Hydroxy-6-methoxypyrene <=> 1,6-Dimethoxypyrene + L-argininium(1+)  (intracellular)
   Genes: Btus_2798
   KEGG R09180

3. R09177 (MNXR18659_i), EC 2.1.1.-
   H(+) + S-adenosyl-L-homocysteine + 1-Methoxypyrene <=> S-adenosyl-L-methionine + 1-Hydroxypyrene  (intracellular)
   Genes: Btus_2798
   KEGG R09177